Coenzyme A Biosynthesis in Lacticaseibacillus rhamnosus GG
Subsystem of Lactobacillus_rhamnosus_GG_SEED_model (chan-csu/modelEcnLggExoMetabolomes), a genome-scale metabolic model of Lacticaseibacillus rhamnosus GG. It holds 8 reactions and 4 genes.

1. L-Aspartate 1-carboxy-lyase (ASP1DC), EC 4.1.1.11, 4.1.1.15
   L-Aspartate + H+ => CO2 + beta-Alanine  (cytosol)
   Genes: unknown gene
   Note: PROTEIN_ASSOCIATION:Unknown

2. 5,10-Methylenetetrahydrofolate:3-methyl-2-oxobutanoate (ECM31), EC 2.1.2.11
   H2O + 5-10-Methylenetetrahydrofolate + 3-Methyl-2-oxobutanoate <=> Tetrahydrofolate + 2-Dehydropantoate  (cytosol)
   Genes: unknown gene
   Note: PROTEIN_ASSOCIATION:Unknown

3. ATP:pantothenate 4-phosphotransferase (PNTK), EC 2.7.1.33
   ATP + PAN => ADP + H+ + 4-phosphopantothenate  (cytosol)
   Genes: LGG_RS09490
   Note: PROTEIN_ASSOCIATION:LGG_RS09490

4. phosphopantothenate-cysteine ligase (PPNCL2), EC 6.3.2.5
   CTP + L-Cysteine + 4-phosphopantothenate => PPi + 2 H+ + CMP + (R)-4'-Phosphopantothenoyl-L-cysteine  (cytosol)
   Genes: LGG_RS08035
   Note: PROTEIN_ASSOCIATION:LGG_RS08035

5. N-[(R)-4-Phosphopantothenoyl]-L-cysteine carboxy-lyase (PPCDC), EC 4.1.1.36
   H+ + (R)-4'-Phosphopantothenoyl-L-cysteine => CO2 + Phosphopantetheine  (cytosol)
   Genes: LGG_RS08035
   Note: PROTEIN_ASSOCIATION:LGG_RS08035

6. ATP:pantetheine-4-phosphate adenylyltransferase (PTPAT), EC 2.7.7.3
   ATP + Phosphopantetheine <=> PPi + Dephospho-CoA  (cytosol)
   Genes: LGG_RS06385
   Note: PROTEIN_ASSOCIATION:LGG_RS06385

7. ATP:dephospho-CoA 3-phosphotransferase (DPCOAK), EC 2.7.1.24
   ATP + Dephospho-CoA => CoA + ADP + H+  (cytosol)
   Genes: LGG_RS08460
   Note: PROTEIN_ASSOCIATION:LGG_RS08460

8. (R)-4-Phosphopantothenate:L-cysteine ligase (PPNCL3), EC 6.3.2.5
   ATP + L-Cysteine + 4-phosphopantothenate => PPi + 2 H+ + AMP + (R)-4'-Phosphopantothenoyl-L-cysteine  (cytosol)
   Genes: LGG_RS08035
   Note: PROTEIN_ASSOCIATION:LGG_RS08035